Biosynthesis of vancomycin group antibiotics in Yersinia pestis biovar Microtus str. 91001
Subsystem of Path2Models BMID000000140341, a genome-scale metabolic model of Yersinia pestis biovar Microtus str. 91001. It holds 1 reaction and 1 gene.
The model assigns no subsystems; reactions are grouped by the KEGG pathway of their KEGG reaction, so a group may be only a fragment of its pathway. Arrows are two-way because the pipeline did not curate directions.

- H2O + dTDP-4-dehydro-6-deoxy-alpha-D-glucose <=> dTDP-alpha-D-glucose in the intracellular. dTDPglucose 4,6-hydro-lyase (EC 4.2.1.46), encoded by YP_3183.